# Cardiolipin Biosynthesis CL(i-12:0/i-14:0/i-12:0/a-13:0)[rac] (SMP0390343)

Organism: Homo sapiens
Category: Metabolite Pathway / Metabolic

## Description
Cardiolipin (CL) is an important component of the inner mitochondrial membrane where it constitutes about 20% of the total lipid composition. It is essential for the optimal function of numerous enzymes that are involved in mitochondrial energy metabolism (Wikipedia). Cardiolipin biosynthesis occurs mainly in the mitochondria, but there also exists an alternative synthesis route for CDP-diacylglycerol that takes place in the endoplasmic reticulum. This second route may supplement this pathway. All membrane-localized enzymes are coloured dark green in the image. First, dihydroxyacetone phosphate (or glycerone phosphate) from glycolysis is used by the cytosolic enzyme glycerol-3-phosphate dehydrogenase [NAD(+)] to synthesize sn-glycerol 3-phosphate. Second, the mitochondrial outer membrane enzyme glycerol-3-phosphate acyltransferase esterifies an acyl-group to the sn-1 position of sn-glycerol 3-phosphate to form 1-acyl-sn-glycerol 3-phosphate (lysophosphatidic acid or LPA). Third, the enzyme 1-acyl-sn-glycerol-3-phosphate acyltransferase converts LPA into phosphatidic acid (PA or 1,2-diacyl-sn-glycerol 3-phosphate) by esterifying an acyl-group to the sn-2 position of the glycerol backbone. PA is then transferred to the inner mitochondrial membrane to continue cardiolipin synthesis. Fourth, magnesium-dependent phosphatidate cytidylyltransferase catalyzes the conversion of PA into CDP-diacylglycerol. Fifth, CDP-diacylglycerol--glycerol-3-phosphate 3-phosphatidyltransferase synthesizes phosphatidylglycerophosphate (PGP). Sixth, phosphatidylglycerophosphatase and protein-tyrosine phosphatase dephosphorylates PGP to form phosphatidylglycerol (PG). Last, cardiolipin synthase catalyzes the synthesis of cardiolipin by transferring a phosphatidyl group from a second CDP-diacylglycerol to PG. It requires a divalent metal cation cofactor.

## Proteins
Glycerol-3-phosphate dehydrogenase [NAD(+)], cytoplasmic (GPD1, P21695); 1-Acyl-sn-glycerol-3-phosphate acyltransferase epsilon (AGPAT5, Q9NUQ2); Phosphatidate cytidylyltransferase 2 (CDS2, O95674); CDP-diacylglycerol--glycerol-3-phosphate 3-phosphatidyltransferase, mitochondrial (PGS1, Q32NB8); Phosphatidylglycerophosphatase and protein-tyrosine phosphatase 1 (PTPMT1, Q8WUK0); Cardiolipin synthase (CRLS1, Q9UJA2); Glycerol-3-phosphate acyltransferase

## Genes in the diagram
GPAM

## Metabolites
CDP-DG(i-12:0/a-13:0); CDP-DG(i-12:0/i-14:0); Coenzyme A; Cytidine monophosphate; Cytidine triphosphate; Dihydroxyacetone phosphate; Glycerol 3-phosphate; Hydrogen Ion; Isododecanoyl-CoA; Isotetradecanoyl-CoA; LysoPA(i-12:0/0:0); NAD; NADH; PA(i-12:0/i-14:0); PG(16:0/16:0); PGP(i-12:0/i-14:0); Phosphate; Pyrophosphate; Water

## Reactions among these elements
1. Dihydroxyacetone phosphate + NADH => Glycerol 3-phosphate + NAD; catalyst: Glycerol-3-phosphate dehydrogenase [NAD(+)], cytoplasmic (GPD1)
2. Isododecanoyl-CoA + Glycerol 3-phosphate => Coenzyme A + LysoPA(i-12:0/0:0); catalyst: Glycerol-3-phosphate acyltransferase (GPAM)
3. LysoPA(i-12:0/0:0) + Isotetradecanoyl-CoA => PA(i-12:0/i-14:0) + Coenzyme A; catalyst: 1-Acyl-sn-glycerol-3-phosphate acyltransferase epsilon (AGPAT5)
4. Cytidine triphosphate + PA(i-12:0/i-14:0) => Pyrophosphate + CDP-DG(i-12:0/i-14:0); catalyst: Phosphatidate cytidylyltransferase 2 (CDS2)
5. CDP-DG(i-12:0/i-14:0) + Glycerol 3-phosphate => PGP(i-12:0/i-14:0) + Cytidine monophosphate; catalyst: CDP-diacylglycerol--glycerol-3-phosphate 3-phosphatidyltransferase, mitochondrial (PGS1)

## References
PMID 16678169, PMID 21173190, PMID 22409430, PMID 16460752, PMID 24549054, PMID 7772607, PMID 14702039, PMID 17974005